D-Glutamine and D-glutamate metabolism in Staphylococcus pseudintermedius (strain ED99)
Subsystem of Path2Models BMID000000142401, a genome-scale metabolic model of Staphylococcus pseudintermedius (strain ED99). It holds 6 reactions and 7 genes.
The model assigns no subsystems; reactions are grouped by the KEGG pathway of their KEGG reaction, so a group may be only a fragment of its pathway. Arrows are two-way because the pipeline did not curate directions.

1. UDP-N-acetylmuramoyl-L-alanine:D-glutamate ligase(ADP-forming), EC 6.3.2.9
   H(+) + ADP + phosphate + UDP-N-acetylmuramoyl-L-alanyl-D-glutamate(4-) <-> UDP-N-acetylmuramoyl-L-alaninate(3-) + ATP + D-glutamate  (intracellular)
   Genes: SPSE_1625
   KEGG R02783

2. glutamate racemase, EC 5.1.1.3
   L-glutamate <-> D-glutamate  (intracellular)
   Genes: SPSE_1647
   KEGG R00260

3. UDP-N-acetylmuramate:L-alanine ligase (ADP-forming), EC 6.3.2.8
   H(+) + UDP-N-acetylmuramoyl-L-alaninate(3-) + ADP + phosphate <-> ATP + L-alanine zwitterion + UDP-N-acetyl-alpha-D-muramate  (intracellular)
   Genes: SPSE_1053
   KEGG R03193

4. L-Glutamine amidohydrolase, EC 1.4.1.13, 1.4.7.1, 3.5.1.2, 3.5.1.38, 4.3.3.6, 6.3.5.4, 6.3.5.5
   H2O + L-glutamine zwitterion <-> NH4(+) + L-glutamate  (intracellular)
   Genes: SPSE_1463
   KEGG R00256

5. L-glutamate:NAD+ oxidoreductase (deaminating), EC 1.4.1.2, 1.4.1.3, 1.4.1.4
   H2O + NAD(+) + L-glutamate <-> H(+) + NADH(2-) + NH4(+) + 2-oxoglutarate  (intracellular)
   Genes: SPSE_1877 or SPSE_2344 or SPSE_2345
   KEGG R00243

6. L-Glutamate:NADP+ oxidoreductase (deaminating), EC 1.4.1.13, 1.4.1.2, 1.4.1.3, 1.4.1.4
   H2O + NADP(+) + L-glutamate <-> H(+) + NH4(+) + 2-oxoglutarate + NADPH  (intracellular)
   Genes: SPSE_1877 or SPSE_2344 or SPSE_2345
   KEGG R00248

Genes: SPSE_1877, SPSE_2344, SPSE_2345, SPSE_1053, SPSE_1625, SPSE_1647, SPSE_1463